Glycerol Metabolism (SMP0439630)

Organism: Buchnera aphidicola str. Sg (Schizaphis graminum)
Category: Metabolite Pathway / Metabolic
Propagated by homology from SMP0000931

Summary
Glycerol metabolism starts with glycerol is introduced into the cytoplasm through a glycerol channel GlpF Glycerol is then phosphorylated through an ATP mediated glycerol kinase resulting in a Glycerol 3-phosphate. This compound can also be obtained through a glycerophosphodiester reacting with water through a glycerophosphoryl diester phosphodiesterase or it can also be introduced into the cytoplasm through a glycerol-3-phosphate:phosphate antiporter. Glycerol 3-phosphate is then metabolized into a dihydroxyacetone phosphate in both aerobic or anaerobic conditions. In anaerobic conditions the metabolism is done through the reaction of glycerol 3-phosphate with a menaquinone mediated by a glycerol-3-phosphate dehydrogenase protein complex. In aerobic conditions, the metabolism is done through the reaction of glycerol 3-phosphate with ubiquinone mediated by a glycerol-3-phosphate dehydrogenase [NAD(P]+]. Dihydroxyacetone phosphate is then introduced into the fructose metabolism by turning a dihydroxyacetone into an isomer through a triosephosphate isomerase resulting in a D-glyceraldehyde 3-phosphate which in turn reacts with a phosphate through a NAD dependent Glyceraldehyde 3-phosphate dehydrogenase resulting in a glyceric acid 1,3-biphosphate. This compound is desphosphorylated by a phosphoglycerate kinase resulting in a 3-phosphoglyceric acid.This compound in turn can either react with a 2,3-bisphosphoglycerate-independent phosphoglycerate mutase or a 2,3-bisphosphoglycerate-independent phosphoglycerate mutase resulting in a 2-phospho-D-glyceric acid. This compound interacts with an enolase resulting in a phosphoenolpyruvic acid and water. Phosphoenolpyruvic acid can react either through a AMP driven phosphoenoylpyruvate synthase or a ADP driven pyruvate kinase protein complex resulting in a pyruvic acid. Pyruvic acid reacts with CoA through a NAD driven pyruvate dehydrogenase complex resulting in a carbon dioxide and a Acetyl-CoA which gets incorporated into the TCA cycle pathway.